Histidine metabolism in an organism or community that the file does not name
Subsystem of iAB965_mfa_version (AJBones/PhD-Models), a genome-scale metabolic model of an organism or community that the file does not name. It holds 11 reactions and 13 genes.

- Diphosphate + 1-(5-Phosphoribosyl)-ATP <-> ATP + 5-Phospho-alpha-D-ribose 1-diphosphate in the cytoplasm. 1-(5-phospho-D-ribosyl)-ATP:pyrophosphate (EC 2.4.2.17), encoded by gp_Cbei___ONE____THREE____ONE____FIVE__ or gp_Cbei___ONE____THREE____ONE____SIX__.
- H2O + 1-(5-Phosphoribosyl)-ATP -> H+ + Diphosphate + 1-(5-Phosphoribosyl)-AMP in the cytoplasm. Phosphoribosyl-ATP pyrophosphohydrolase (EC 3.6.1.31), encoded by gp_Cbei___ONE____THREE____TWO____FOUR__.
- H2O + 1-(5-Phosphoribosyl)-AMP -> 1-(5-Phosphoribosyl)-5-[(5-phosphoribosylamino)methylideneamino]imidazole-4-carboxamide in the cytoplasm. 1-(5-phospho-D-ribosyl)-AMP 1,6-hydrolase (EC 3.5.4.19), encoded by gp_Cbei___ONE____THREE____TWO____THREE__.
- 1-(5-Phosphoribosyl)-5-[(5-phosphoribosylamino)methylideneamino]imidazole-4-carboxamide -> 5-[(5-phospho-1-deoxyribulos-1-ylamino)methylideneamino]-1-(5-phosphoribosyl)imidazole-4-carboxamide in the cytoplasm. N-(5'-Phospho-D-ribosylformimino)-5-amino-1- (EC 5.3.1.16), encoded by gp_Cbei___ONE____THREE____TWO____ONE__.
- L-Glutamine + 5-[(5-phospho-1-deoxyribulos-1-ylamino)methylideneamino]-1-(5-phosphoribosyl)imidazole-4-carboxamide -> 5-Amino-1-(5-Phospho-D-ribosyl)imidazole-4-carboxamide + D-erythro-1-(Imidazol-4-yl)glycerol 3-phosphate + L-Glutamate + H+ in the cytoplasm. (5Z)-(15S)-11alpha-hydroxy-9,15-dioxoprostanoate:NADP+ (EC 2.4.2.-, 4.1.3.-, 4.3.2.), encoded by gp_Cbei___ONE____THREE____TWO____ZERO__ or gp_Cbei___ONE____THREE____TWO____TWO__.
- D-erythro-1-(Imidazol-4-yl)glycerol 3-phosphate -> H2O + 3-(Imidazol-4-yl)-2-oxopropyl phosphate in the cytoplasm. D-erythro-1-(Imidazol-4-yl)glycerol 3-phosphate hydro-lyase (EC 4.2.1.19), encoded by gp_Cbei___ONE____THREE____ONE____NINE__.
- L-Glutamate + 3-(Imidazol-4-yl)-2-oxopropyl phosphate -> 2-Oxoglutarate + L-Histidinol phosphate in the cytoplasm. 5-Amino-2-oxopentanoate:2-oxoglutarate aminotransferase (EC 2.6.1.9), encoded by gp_Cbei___ONE____THREE____ONE____EIGHT__ or gp_Cbei___ONE____EIGHT____ONE____TWO__.
- H2O + L-Histidinol phosphate -> L-Histidinol + Phosphate in the cytoplasm. L-Histidinol-phosphate phosphohydrolase (EC 3.1.3.15), encoded by gp_Cbei___ZERO____NINE____SEVEN____FIVE__ or gp_Cbei___TWO____ONE____ZERO____SIX__.
- H2O + L-Histidinol + 2 NAD+ -> 3 H+ + L-Histidine + 2 NADH in the cytoplasm. L-Histidinol:NAD+ oxidoreductase (EC 1.1.1.23), encoded by gp_Cbei___ONE____THREE____ONE____SEVEN__.
- L-Histidinol + NAD+ -> 3 H+ + L-Histidinal + NADH in the cytoplasm. L-Histidinol:NAD+ oxidoreductase, encoded by gp_Cbei___ONE____THREE____ONE____SEVEN__.
- H2O + L-Histidinal + NAD+ -> L-Histidine + NADH in the cytoplasm. L-Histidinal:NAD+ oxidoreductase, encoded by gp_Cbei___ONE____THREE____ONE____SEVEN__.